One subsystem of akk_GCF_018847135.1 (Zhangjyfree/fast-mic-manuscript), a genome-scale metabolic model of an organism or community that the file does not name: 13 reactions and 5 genes.

- NAD + L-Malate <-> H+ + NADH + Oxaloacetate in the cytosol. (S)-malate:NAD+ oxidoreductase (EC 1.1.1.37), encoded by NZ_CP072025_1_1529.
- L-Malate <-> H2O + Fumarate in the cytosol. (S)-malate hydro-lyase (fumarate-forming) (EC 4.2.1.2), encoded by NZ_CP072025_1_2540.
- Fumarate + Menaquinol 8 -> Succinate + Menaquinone 8 in the cytosol. fumarate reductase (EC 1.3.5.1), encoded by NZ_CP072025_1_1238.
- ATP + CoA + Succinate <-> Phosphate + ADP + Succinyl-CoA in the cytosol. Succinate:CoA ligase (ADP-forming) (EC 6.2.1.5), encoded by NZ_CP072025_1_1972 and NZ_CP072025_1_1973.
- H+ + CO2 + Succinyl-CoA + 2 Reducedferredoxin <-> CoA + 2-Oxoglutarate + 2 Oxidizedferredoxin in the cytosol. 2-oxoglutarate synthase (EC 1.2.7.3), no gene assigned.
- H+ + CO2 + Acetyl-CoA + 2 Reducedferredoxin <-> Pyruvate + CoA + 2 Oxidizedferredoxin in the cytosol. pyruvate ferredoxin oxidoreductase (EC 1.2.7.1), no gene assigned.
- Succinate + Ubiquinone-8 -> Fumarate + Ubiquinol-8 in the cytosol. fumarate reductase complex (i.e. FRD, involved in anaerobic respiration, repressed in aerobic respiration) (EC 1.3.5.1), encoded by NZ_CP072025_1_1238.
- Fumarate + 2-Demethylmenaquinol 8 -> Succinate + 2-Demethylmenaquinone 8 in the cytosol. fumarate reductase (EC 1.3.5.1), encoded by NZ_CP072025_1_1238.
- Succinate + Ubiquinone-6 -> Fumarate + Ubiquinol-6 in the cytosol. Succinic dehydrogenase (EC 1.3.5.1), encoded by NZ_CP072025_1_1238.
- Fumarate + Menaquinol6 -> Succinate + Menaquinone6 in the cytosol. fumarate reductase (EC 1.3.5.1), encoded by NZ_CP072025_1_1238.
- Fumarate [cytosol] + mql7 [extracellular space] <-> Succinate [cytosol] + Menaquinone 7 [extracellular space]. succinate dehydrogenase (menaquinol 7:0 proton) (EC 1.3.5.1), encoded by NZ_CP072025_1_1238.
- Fumarate [cytosol] + methymenaquinol 7 [extracellular space] -> Succinate [cytosol] + methylmenaquinone 7 [extracellular space]. succinate dehydrogenase (methylmenaquinol 7: 0proton) (EC 1.3.5.1), encoded by NZ_CP072025_1_1238.
- H+ + ATP + CoA + Itaconate <-> Phosphate + ADP + Itaconyl-CoA in the cytosol. Itaconate:CoA ligase (ADP-forming) (EC 6.2.1.5), encoded by NZ_CP072025_1_1972 and NZ_CP072025_1_1973.

Subsystem: incomplete reductive TCA cycle